# Cardiolipin Biosynthesis CL(13:0/13:0/i-13:0/20:0) (SMP0225328)

Organism: Homo sapiens
Category: Metabolite Pathway / Metabolic

## Summary
Cardiolipin (CL) is an important component of the inner mitochondrial membrane where it constitutes about 20% of the total lipid composition. It is essential for the optimal function of numerous enzymes that are involved in mitochondrial energy metabolism (Wikipedia). Cardiolipin biosynthesis occurs mainly in the mitochondria, but there also exists an alternative synthesis route for CDP-diacylglycerol that takes place in the endoplasmic reticulum. This second route may supplement this pathway. All membrane-localized enzymes are coloured dark green in the image. First, dihydroxyacetone phosphate (or glycerone phosphate) from glycolysis is used by the cytosolic enzyme glycerol-3-phosphate dehydrogenase [NAD(+)] to synthesize sn-glycerol 3-phosphate. Second, the mitochondrial outer membrane enzyme glycerol-3-phosphate acyltransferase esterifies an acyl-group to the sn-1 position of sn-glycerol 3-phosphate to form 1-acyl-sn-glycerol 3-phosphate (lysophosphatidic acid or LPA). Third, the enzyme 1-acyl-sn-glycerol-3-phosphate acyltransferase converts LPA into phosphatidic acid (PA or 1,2-diacyl-sn-glycerol 3-phosphate) by esterifying an acyl-group to the sn-2 position of the glycerol backbone. PA is then transferred to the inner mitochondrial membrane to continue cardiolipin synthesis. Fourth, magnesium-dependent phosphatidate cytidylyltransferase catalyzes the conversion of PA into CDP-diacylglycerol. Fifth, CDP-diacylglycerol--glycerol-3-phosphate 3-phosphatidyltransferase synthesizes phosphatidylglycerophosphate (PGP). Sixth, phosphatidylglycerophosphatase and protein-tyrosine phosphatase dephosphorylates PGP to form phosphatidylglycerol (PG). Last, cardiolipin synthase catalyzes the synthesis of cardiolipin by transferring a phosphatidyl group from a second CDP-diacylglycerol to PG. It requires a divalent metal cation cofactor.

## Proteins
Glycerol-3-phosphate dehydrogenase [NAD(+)], cytoplasmic (GPD1, P21695); 1-Acyl-sn-glycerol-3-phosphate acyltransferase epsilon (AGPAT5, Q9NUQ2); Phosphatidate cytidylyltransferase 2 (CDS2, O95674); CDP-diacylglycerol--glycerol-3-phosphate 3-phosphatidyltransferase, mitochondrial (PGS1, Q32NB8); Phosphatidylglycerophosphatase and protein-tyrosine phosphatase 1 (PTPMT1, Q8WUK0); Cardiolipin synthase (CRLS1, Q9UJA2); Glycerol-3-phosphate acyltransferase

## Genes in the diagram
GPAM

## Metabolites
Coenzyme A; Cytidine monophosphate; Cytidine triphosphate; Dihydroxyacetone phosphate; Glycerol 3-phosphate; Hydrogen Ion; NAD; NADH; PG(16:0/16:0); Phosphate; Pyrophosphate; Tridecanoyl-CoA; Water

## Reactions among these elements
1. Dihydroxyacetone phosphate + NADH => Glycerol 3-phosphate + NAD; enzyme: Glycerol-3-phosphate dehydrogenase [NAD(+)], cytoplasmic (GPD1)

## References
PMID 16678169, PMID 21173190, PMID 22409430, PMID 16460752, PMID 24549054, PMID 7772607, PMID 14702039, PMID 17974005